One subsystem of Results_151012_ethanol_0.25_iMM904_NADcorrected_1127_FTHFLm_g_m_n_c (tlawrence3/Tasmanian-Devil), a genome-scale metabolic model of Saccharomyces cerevisiae S288C: 4 reactions.
The model file names no subsystems; reactions are grouped by the subsystem or pathway that their identifiers have in BiGG, VMH, KEGG or MetaCyc, so a group may be only a fragment of its pathway.

1. CO2 nuclear transport via diffusion
   CO2 [nucleus] ⇌ CO2 [cytosol]

2. Bicarbonate nuclear transport via diffusion
   Bicarbonate [cytosol] ⇌ Bicarbonate [nucleus]

3. Aspartate nuclear transport via proton symport
   L_Aspartate [cytosol] ⇌ L_Aspartate [nucleus]

4. L aspartate nuclear transport via diffusion
   L_Aspartate [nucleus] ⇌ L_Aspartate [cytosol]

Subsystem: Transport, Nuclear